AGORA2 Bacillus cereus BGSC 6E1: Peptide metabolism
Organism: Bacillus cereus BGSC 6E1
19 reactions and 10 genes.

reaction | equation | compartment | EC | gene rule | PMID
AAAOR: alpha-amino acid:NAD+ oxidoreductase (deaminating) | alpha-Amino acid + Water + Nicotinamide adenine dinucleotide <=> 2-Oxocarboxylate + Nicotinamide adenine dinucleotide - reduced + Ammonium | cytosol | - | BCERE0004_RS20405 or WP_001162675.1 | -
ALAASP1c: Hydrolysis of L-alanyl-L-aspartate | L-alanyl-L-aspartate + Water <=> L-alanine + L-aspartate | cytosol | 3.4.11.23 | (WP_000628422.1 or BCERE0004_RS00630 or BCERE0004_RS07570 or BCERE0004_RS26190) or BCERE0004_RS24090 or (BCERE0004_RS20230 or BCERE0004_RS18755) or BCERE0004_RS11860 | -
ALAGLN1c: Hydrolysis of L-alanyl-L-glutamine | L-alanyl-L-glutamine + Water <=> L-alanine + L-glutamine | cytosol | 3.4.11.23 | (WP_000628422.1 or BCERE0004_RS26190 or BCERE0004_RS00630 or BCERE0004_RS07570) or BCERE0004_RS24090 or (BCERE0004_RS18755 or BCERE0004_RS20230) or BCERE0004_RS11860 | -
ALAGLU1c: Hydrolysis of L-alanyl-L-glutamate | L-alanyl-L-glutamate + Water <=> L-alanine + L-glutamate | cytosol | 3.4.11.23 | (WP_000628422.1 or BCERE0004_RS26190 or BCERE0004_RS00630 or BCERE0004_RS07570) or BCERE0004_RS24090 or (BCERE0004_RS18755 or BCERE0004_RS20230) or BCERE0004_RS11860 | -
ALAGLY1c: Hydrolysis of L-alanylglycine | L-alanylglycine + Water <=> L-alanine + Glycine | cytosol | 3.4.11.23 | (WP_000628422.1 or BCERE0004_RS26190 or BCERE0004_RS07570 or BCERE0004_RS00630) or BCERE0004_RS24090 or (BCERE0004_RS18755 or BCERE0004_RS20230) or BCERE0004_RS11860 | -
ALAHIS1c: Hydrolysis of L-alanyl-L-histidine | L-alanyl-L-histidine + Water <=> L-alanine + L-histidine | cytosol | 3.4.11.23 | (BCERE0004_RS00630 or BCERE0004_RS07570 or BCERE0004_RS26190 or WP_000628422.1) or BCERE0004_RS24090 or (BCERE0004_RS18755 or BCERE0004_RS20230) or BCERE0004_RS11860 | -
ALALEU1c: Hydrolysis of L-alanyl-L-leucine | L-alanyl-L-leucine + Water <=> L-alanine + L-leucine | cytosol | 3.4.11.23 | (BCERE0004_RS00630 or BCERE0004_RS07570 or BCERE0004_RS26190 or WP_000628422.1) or BCERE0004_RS24090 or (BCERE0004_RS18755 or BCERE0004_RS20230) or BCERE0004_RS11860 | -
ALATHR1c: Hydrolysis of L-alanyl-L-threonine | L-alanyl-L-threonine + Water <=> L-alanine + L-threonine | cytosol | 3.4.11.23 | (BCERE0004_RS07570 or BCERE0004_RS00630 or BCERE0004_RS26190 or WP_000628422.1) or BCERE0004_RS24090 or (BCERE0004_RS18755 or BCERE0004_RS20230) or BCERE0004_RS11860 | -
METALA1c: Hydrolysis of L-methionyl-L-alanine | Water + L-methionyl-L-alanine <=> L-alanine + L-methionine | cytosol | 3.4.11.23 | (WP_000628422.1 or BCERE0004_RS07570 or BCERE0004_RS00630 or BCERE0004_RS26190) or BCERE0004_RS24090 or (BCERE0004_RS18755 or BCERE0004_RS20230) or BCERE0004_RS11860 | -
GLYMET1c: Hydrolysis of Glycyl-L-methionine | Glycyl-L-methionine + Water <=> Glycine + L-methionine | cytosol | 3.4.11.23 | (WP_000628422.1 or BCERE0004_RS26190 or BCERE0004_RS07570 or BCERE0004_RS00630) or BCERE0004_RS24090 or (BCERE0004_RS18755 or BCERE0004_RS20230) or BCERE0004_RS11860 | -
GLYASN1c: Hydrolysis of Glycyl-L-asparagine | Glycyl-L-asparagine + Water <=> L-asparagine + Glycine | cytosol | 3.4.11.23 | (BCERE0004_RS26190 or BCERE0004_RS07570 or BCERE0004_RS00630 or WP_000628422.1) or BCERE0004_RS24090 or (BCERE0004_RS20230 or BCERE0004_RS18755) or BCERE0004_RS11860 | -
GLYASP1c: Hydrolysis of Glycyl-L-aspartate | Glycyl-L-aspartate + Water <=> L-aspartate + Glycine | cytosol | 3.4.11.23 | (BCERE0004_RS26190 or BCERE0004_RS00630 or BCERE0004_RS07570 or WP_000628422.1) or BCERE0004_RS24090 or (BCERE0004_RS20230 or BCERE0004_RS18755) or BCERE0004_RS11860 | -
GLYGLN1c: Hydrolysis of Glycyl-L-glutamine | Glycyl-L-glutamine + Water <=> L-glutamine + Glycine | cytosol | 3.4.11.23 | (WP_000628422.1 or BCERE0004_RS26190 or BCERE0004_RS00630 or BCERE0004_RS07570) or BCERE0004_RS24090 or (BCERE0004_RS18755 or BCERE0004_RS20230) or BCERE0004_RS11860 | -
GLYGLU1c: Hydrolysis of Glycyl-L-glutamate | Glycyl-L-glutamate + Water <=> L-glutamate + Glycine | cytosol | 3.4.11.23 | (BCERE0004_RS26190 or BCERE0004_RS00630 or BCERE0004_RS07570 or WP_000628422.1) or BCERE0004_RS24090 or (BCERE0004_RS18755 or BCERE0004_RS20230) or BCERE0004_RS11860 | -
GLYLEUHYDROc: Hydrolysis of Glycylleucine | Glycylleucine + Water <=> Glycine + L-leucine | cytosol | 3.4.11.2 | (WP_000628422.1 or BCERE0004_RS07570 or BCERE0004_RS00630 or BCERE0004_RS26190) or BCERE0004_RS24090 or (BCERE0004_RS18755 or BCERE0004_RS20230) or BCERE0004_RS11860 | -
GLYPHEHYc: Hydrolysis of Glycylphenylalanine | Glycylphenylalanine + Water <=> Glycine + L-phenylalanine | cytosol | 3.4.11.2 | (WP_000628422.1 or BCERE0004_RS07570 or BCERE0004_RS00630 or BCERE0004_RS26190) or BCERE0004_RS24090 or (BCERE0004_RS20230 or BCERE0004_RS18755) or BCERE0004_RS11860 | -
GLYPROPRO1c: Hydrolysis of Prolylglycine | Glycylproline + Water <=> Glycine + L-proline | cytosol | 3.4.13.18 | (BCERE0004_RS26190 or BCERE0004_RS00630 or BCERE0004_RS07570 or WP_000628422.1) or BCERE0004_RS24090 or (BCERE0004_RS18755 or BCERE0004_RS20230) or BCERE0004_RS11860 | -
GLYTYR1c: Hydrolysis of Glycyl-L-tyrosine | Glycyl-L-tyrosine + Water <=> Glycine + L-tyrosine | cytosol | 3.4.11.23 | (WP_000628422.1 or BCERE0004_RS26190 or BCERE0004_RS00630 or BCERE0004_RS07570) or BCERE0004_RS24090 or (BCERE0004_RS20230 or BCERE0004_RS18755) or BCERE0004_RS11860 | -
AMPTASEGC: Gly-Cys aminopeptidase | Gly-Cys + Water => L-cysteine + Glycine | cytosol | - | (WP_000628422.1 or BCERE0004_RS00630 or BCERE0004_RS07570 or BCERE0004_RS26190) or BCERE0004_RS24090 or (BCERE0004_RS18755 or BCERE0004_RS20230) or BCERE0004_RS11860 | -

Genes: BCERE0004_RS20405, WP_001162675.1, WP_000628422.1, BCERE0004_RS00630, BCERE0004_RS07570, BCERE0004_RS26190, BCERE0004_RS24090, BCERE0004_RS20230, BCERE0004_RS18755, BCERE0004_RS11860